A KEGG organism pathway
Organism: Salmonella enterica subsp. enterica serovar Newport SL254 (Prokaryotes > Bacteria > Enterobacteria > Salmonella)
Genes are placed on KEGG's reference pathway by orthology. The organism may not use every step.

## Reaction sequence 1
Step 1: D-Glyceraldehyde 3-phosphate + Pyruvate <=> 1-Deoxy-D-xylulose 5-phosphate. Pyruvate + D-Glyceraldehyde 3-phosphate <=> 1-Deoxy-D-xylulose 5-phosphate + CO2 (R05636, EC 2.2.1.7). Catalysed by 1-deoxy-D-xylulose-5-phosphate synthase: dxs (SNSL254_A0469).
Step 2: 1-Deoxy-D-xylulose 5-phosphate => 2-C-Methyl-D-erythritol 4-phosphate. 2-C-Methyl-D-erythritol 4-phosphate + NADP+ <=> 1-Deoxy-D-xylulose 5-phosphate + NADPH + H+ (R05688, EC 1.1.1.267). Catalysed by 1-deoxy-D-xylulose-5-phosphate reductoisomerase: dxr (SNSL254_A0242).
Step 3: 2-C-Methyl-D-erythritol 4-phosphate => 4-(Cytidine 5'-diphospho)-2-C-methyl-D-erythritol. 2-C-Methyl-D-erythritol 4-phosphate + CTP <=> 4-(Cytidine 5'-diphospho)-2-C-methyl-D-erythritol + Diphosphate (R05633, EC 2.7.7.60). Catalysed by 2-C-methyl-D-erythritol 4-phosphate cytidylyltransferase: ispD (SNSL254_A3136).
Step 4: 4-(Cytidine 5'-diphospho)-2-C-methyl-D-erythritol => 2-Phospho-4-(cytidine 5'-diphospho)-2-C-methyl-D-erythritol. 4-(Cytidine 5'-diphospho)-2-C-methyl-D-erythritol + ATP <=> 2-Phospho-4-(cytidine 5'-diphospho)-2-C-methyl-D-erythritol + ADP (R05634, EC 2.7.1.148). Catalysed by 4-diphosphocytidyl-2-C-methyl-D-erythritol kinase: ispE (SNSL254_A1911).
Step 5: 2-Phospho-4-(cytidine 5'-diphospho)-2-C-methyl-D-erythritol => 2-C-Methyl-D-erythritol 2,4-cyclodiphosphate. 2-Phospho-4-(cytidine 5'-diphospho)-2-C-methyl-D-erythritol <=> 2-C-Methyl-D-erythritol 2,4-cyclodiphosphate + CMP (R05637, EC 4.6.1.12). Catalysed by 2-C-methyl-D-erythritol 2,4-cyclodiphosphate synthase: ispF (SNSL254_A3135).
Step 6: 2-C-Methyl-D-erythritol 2,4-cyclodiphosphate => 1-Hydroxy-2-methyl-2-butenyl 4-diphosphate. 2-C-Methyl-D-erythritol 2,4-cyclodiphosphate + 2 Reduced ferredoxin <=> 1-Hydroxy-2-methyl-2-butenyl 4-diphosphate + H2O + 2 Oxidized ferredoxin (R08689, EC 1.17.7.1). Catalysed by (E)-4-hydroxy-3-methylbut-2-enyl-diphosphate synthase: ispG (SNSL254_A2718). Alternatively: 1-Hydroxy-2-methyl-2-butenyl 4-diphosphate + H2O + Oxidized flavodoxin <=> 2-C-Methyl-D-erythritol 2,4-cyclodiphosphate + Reduced flavodoxin (R10859, EC 1.17.7.3). Catalysed by (E)-4-hydroxy-3-methylbut-2-enyl-diphosphate synthase: ispG.
Step 7: 1-Hydroxy-2-methyl-2-butenyl 4-diphosphate => Isopentenyl diphosphate. 1-Hydroxy-2-methyl-2-butenyl 4-diphosphate + 2 Reduced ferredoxin + 2 H+ <=> Isopentenyl diphosphate + 2 Oxidized ferredoxin + H2O (R05884, EC 1.17.7.4). Catalysed by 4-hydroxy-3-methylbut-2-en-1-yl diphosphate reductase: ispH (SNSL254_A0053).
Step 8: Isopentenyl diphosphate <=> Dimethylallyl diphosphate (R01123, EC 5.3.3.2). Catalysed by isopentenyl-diphosphate Delta-isomerase: idi (SNSL254_A3273).

## Reaction sequence 2 (genes listed for only part of it)
Step 1: Dimethylallyl diphosphate + Isopentenyl diphosphate => Geranyl diphosphate. Dimethylallyl diphosphate + Isopentenyl diphosphate <=> Diphosphate + Geranyl diphosphate (R01658, EC 2.5.1.1). Catalysed by farnesyl diphosphate synthase: ispA (SNSL254_A0470).
Step 2: Geranyl diphosphate + Isopentenyl diphosphate => trans,trans-Farnesyl diphosphate. Geranyl diphosphate + Isopentenyl diphosphate <=> Diphosphate + trans,trans-Farnesyl diphosphate (R02003, EC 2.5.1.10). Catalysed by farnesyl diphosphate synthase: ispA.
Step 3: trans,trans-Farnesyl diphosphate + Isopentenyl diphosphate => Geranylgeranyl diphosphate. Reaction R02061. No gene is listed for this step.

## Further reactions
* Acetyl-CoA <=> Acetoacetyl-CoA. 2 Acetyl-CoA <=> CoA + Acetoacetyl-CoA (R00238, EC 2.3.1.9). Catalysed by acetyl-CoA C-acetyltransferase: SNSL254_A3251.
* trans-Anhydromevalonate 5-phosphate => Isopentenyl phosphate. trans-Anhydromevalonate 5-phosphate <=> Isopentenyl phosphate + CO2 (R12895, EC 4.1.1.126). Catalysed by flavin prenyltransferase: SNSL254_A2544, kpdB (SNSL254_A3126).
* 1-Hydroxy-2-methyl-2-butenyl 4-diphosphate => Dimethylallyl diphosphate. Dimethylallyl diphosphate + 2 Oxidized ferredoxin + H2O <=> 1-Hydroxy-2-methyl-2-butenyl 4-diphosphate + 2 Reduced ferredoxin + 2 H+ (R08210, EC 1.17.7.4). Catalysed by 4-hydroxy-3-methylbut-2-en-1-yl diphosphate reductase: ispH.
* trans,trans-Farnesyl diphosphate => di-trans,poly-cis-Undecaprenyl diphosphate. trans,trans-Farnesyl diphosphate + 8 Isopentenyl diphosphate <=> di-trans,poly-cis-Undecaprenyl diphosphate + 8 Diphosphate (R06447, EC 2.5.1.31). Catalysed by undecaprenyl diphosphate synthase: uppS (SNSL254_A0243).
* trans,trans-Farnesyl diphosphate => all-trans-Octaprenyl diphosphate. trans,trans-Farnesyl diphosphate + 5 Isopentenyl diphosphate <=> all-trans-Octaprenyl diphosphate + 5 Diphosphate (R09248, EC 2.5.1.90). Catalysed by octaprenyl-diphosphate synthase: ispB (SNSL254_A3566).

Name of this pathway: Terpenoid backbone biosynthesis - Salmonella enterica subsp. enterica serovar Newport SL254
KEGG pathway see00900
Class: Metabolism > Metabolism of terpenoids and polyketides

Terpenoids, also known as isoprenoids, are a large class of natural products consisting of isoprene (C5) units. There are two biosynthetic pathways, the mevalonate pathway and the non-mevalonate pathway or the MEP/DOXP pathway, for the terpenoid building blocks: isopentenyl diphosphate (IPP) and dimethylallyl diphosphate (DMAPP). The action of prenyltransferases then generates higher-order building blocks: geranyl diphosphate (GPP), farsenyl diphosphate (FPP), and geranylgeranyl diphosphate (GGPP), which are the precursors of monoterpenoids (C10), sesquiterpenoids (C15), and diterpenoids (C20), respectively. Condensation of these building blocks gives rise to the precursors of sterols (C30) and carotenoids (C40). The MEP/DOXP pathway is absent in higher animals and fungi, but in green plants the MEP/DOXP and mevalonate pathways co-exist in separate cellular compartments. The MEP/DOXP pathway, operating in the plastids, is responsible for the formation of essential oil monoterpenes and linalyl acetate, some sesquiterpenes, diterpenes, and carotenoids and phytol. The mevalonate pathway, operating in the cytosol, gives rise to triterpenes, sterols, and most sesquiterpenes.

## Modules complete in this genome
* C10-C20 isoprenoid biosynthesis, bacteria (M00364)
* C5 isoprenoid biosynthesis, non-mevalonate pathway (M00096)
